pentosephosphatepathway(non-oxidativebranch) in an organism or community that the file does not name
Subsystem of PlantCoreMetabolism v2.0.0 (corihart/Thesis_code), a genome-scale metabolic model of an organism or community that the file does not name. It holds 6 reactions.

1. RIBULP3EPIM-RXN:ribulose phosphate 3-epimerase (RIBULP3EPIM_RXN_c), EC 5.1.3.1
   RIBULOSE-5P <=> XYLULOSE-5-PHOSPHATE  (cytoplasm)

2. 1TRANSKETO-RXN:Transketolase (1TRANSKETO_RXN_p), EC 2.2.1.1
   Glyceraldehyde3-phosphate + D-SEDOHEPTULOSE-7-P <=> RIBOSE_5P + XYLULOSE-5-PHOSPHATE  (plastid)

3. RIB5PISOM-RXN:Ribose 5-phosphate epimerase (RIB5PISOM_RXN_p), EC 5.3.1.6
   RIBOSE_5P <=> RIBULOSE-5P  (plastid)

4. RIBULP3EPIM-RXN:ribulose phosphate 3-epimerase (RIBULP3EPIM_RXN_p), EC 5.1.3.1
   RIBULOSE-5P <=> XYLULOSE-5-PHOSPHATE  (plastid)

5. 2TRANSKETO-RXN:Transketolase (2TRANSKETO_RXN_p), EC 2.2.1.1
   ERYTHROSE-4P + XYLULOSE-5-PHOSPHATE <=> FRUCTOSE-6P + Glyceraldehyde3-phosphate  (plastid)

6. TRANSALDOL-RXN:Transaldolase (TRANSALDOL_RXN_p), EC 2.2.1.2
   Glyceraldehyde3-phosphate + D-SEDOHEPTULOSE-7-P <=> ERYTHROSE-4P + FRUCTOSE-6P  (plastid)